tRNA charging in an organism or community that the file does not name
Subsystem of iEcun (maureencarey/paradigm), a genome-scale metabolic model of an organism or community that the file does not name. It holds 21 reactions and 1 gene.
The model file names no subsystems; reactions are grouped by the subsystem or pathway that their identifiers have in BiGG, VMH, KEGG or MetaCyc, so a group may be only a fragment of its pathway.

1. Alanyl-tRNA synthetase (ALATRS), EC 6.1.1.7
   L-Alanine + ATP + TRNA(Ala) -> L-Alanyl-tRNA(Ala) + AMP + Diphosphate  (cytoplasm)

2. Arginyl-tRNA synthetase (ARGTRS), EC 6.1.1.19
   L-Arginine + ATP + TRNA(Arg) -> AMP + L-Arginyl-tRNA(Arg) + Diphosphate  (cytoplasm)

3. Aspartyl-tRNA synthetase (ASPTRS), EC 6.1.1.23, 6.1.1.12
   L-Aspartate + ATP + TRNA(Asp) -> AMP + L-Aspartyl-tRNA(Asp) + Diphosphate  (cytoplasm)

4. Lysyl-tRNA synthetase (LYSTRS), EC 6.1.1.6
   ATP + L-Lysine + TRNA(Lys) -> AMP + L-Lysine-tRNA (Lys) + Diphosphate  (cytoplasm)

5. Valyl-tRNA synthetase (VALTRS), EC 6.1.1.9
   ATP + TRNA(Val) + L-Valine -> AMP + Diphosphate + L-Valyl-tRNA(Val)  (cytoplasm)

6. Phenylalanyl-tRNA synthetase (PHETRS), EC 6.1.1.20
   ATP + L-Phenylalanine + TRNA(Phe) -> AMP + L-Phenylalanyl-tRNA(Phe) + Diphosphate  (cytoplasm)

7. Cysteinyl-tRNA synthetase (CYSTRS), EC 6.1.1.16, 6.1.1.15
   ATP + L-Cysteine + TRNA(Cys) -> AMP + L-Cysteinyl-tRNA(Cys) + Diphosphate  (cytoplasm)

8. Leucyl-tRNA synthetase (LEUTRS), EC 6.1.1.4
   ATP + L-Leucine + TRNA(Leu) -> AMP + L-Leucyl-tRNA(Leu) + Diphosphate  (cytoplasm)

9. Methionyl-tRNA synthetase (METTRS), EC 6.1.1.10
   ATP + L-Methionine + TRNA(Met) -> AMP + L-Methionyl-tRNA (Met) + Diphosphate  (cytoplasm)

10. Threonyl-tRNA synthetase (THRTRS), EC 6.1.1.3
   ATP + L-Threonine + TRNA(Thr) -> AMP + Diphosphate + L-Threonyl-tRNA(Thr)  (cytoplasm)

11. Tryptophanyl-tRNA synthetase (TRPTRS), EC 6.1.1.2
   ATP + TRNA(Trp) + L-Tryptophan -> AMP + Diphosphate + L-Tryptophanyl-tRNA(Trp)  (cytoplasm)

12. Asparaginyl-tRNA synthetase (ASNTRS), EC 6.1.1.22
   L-Asparagine + ATP + TRNA Asn -> AMP + L-Asparaginyl-tRNA(Asn) + Diphosphate  (cytoplasm)

13. Glutaminyl-tRNA synthetase (GLNTRS), EC 6.1.1.18
   ATP + L-Glutamine + TRNA(Gln) -> AMP + L-Glutaminyl-tRNA(Gln) + Diphosphate  (cytoplasm)

14. Glycyl-tRNA synthetase (GLYTRS), EC 6.1.1.14
   ATP + Glycine + TRNA(Gly) -> AMP + Glycyl-tRNA(Gly) + Diphosphate  (cytoplasm)

15. Histidyl-tRNA synthetase (HISTRS), EC 6.1.1.21
   ATP + L-Histidine + TRNA(His) -> AMP + L-Histidyl-tRNA(His) + Diphosphate  (cytoplasm)

16. Isoleucyl-tRNA synthetase (ILETRS), EC 6.1.1.5
   ATP + L-Isoleucine + TRNA(Ile) -> AMP + L-Isoleucyl-tRNA(Ile) + Diphosphate  (cytoplasm)

17. Prolyl-tRNA synthetase (PROTRS), EC 6.1.1.15
   ATP + L-Proline + TRNA(Pro) -> AMP + Diphosphate + L-Prolyl-tRNA(Pro)  (cytoplasm)

18. Seryl-tRNA synthetase (SERTRS), EC 6.1.1.11
   ATP + L-Serine + TRNA(Ser) -> AMP + Diphosphate + L-Seryl-tRNA(Ser)  (cytoplasm)

19. Tyrosyl-tRNA synthetase (TYRTRS), EC 6.1.1.1
   ATP + TRNA(Tyr) + L-Tyrosine -> AMP + Diphosphate + L-Tyrosyl-tRNA(Tyr)  (cytoplasm)

20. Asparaginyl tRNA synthetase (ASNTRS_1), EC 6.1.1.22
   L-Asparagine + ATP + TRNA Asn -> AMP + L-Asparaginyl-tRNA(Asn) + H+ + Diphosphate  (cytoplasm)
   Genes: AEWD_091720

21. Seryl-tRNA synthetase (selenocystein) (SERTRS2), EC 6.1.1.11
   ATP + L-Serine + TRNA(SeCys) -> AMP + Diphosphate + L-Seryl-tRNA(Sec)  (cytoplasm)